Pathway: Sulfur relay system - Azospirillum sp. B510
KEGG pathway azl04122
Organism: Azospirillum sp. B510 (Prokaryotes > Bacteria > Alphaproteobacteria > Azospirillum)
Genes are placed on KEGG's reference pathway by orthology. The organism may not use every step.
Only part of this genome's gene assignments is listed here.
Class: Genetic Information Processing > Folding, sorting and degradation

Ubiquitin and ubiquitin-like proteins (Ubls) are signalling messengers that control many cellular functions, such as cell proliferation, apoptosis, and DNA repair. It is suggested that Ub-protein modification evolved from prokaryotic sulfurtransfer systems. Molybdenum cofactor (Moco) and thiamin are sulfur-containing cofactors whose biosynthesis includes a key sulfur transfer step that uses unique sulfur carrier proteins, MoaD and ThiS. Ubiquitin, MoaD, and ThiS are all structurally related proteins whose C-termini are activated through adenylation by homologous E1-like enzymes. s2T biosynthesis may share similar chemistry with Moco and thiamin synthesis. In Saccharomyces cerevisiae, Urm1 and Uba4 function as part of a ubl protein conjugation system, though they have sequence homology to bacterial sulfur-transfer enzymes and the ability to function in sulfur transfer.

Interactions and regulation (reference wiring, genes placed by orthology):
- nifS activates sseA.
- nifS activates AZL_013550 [tusA]/AZL_c00950 [tusA].
- nifS activates moeB.

Genes:
- trmU (AZL_020120): tRNA (5-methylaminomethyl-2-thiouridylate)-methyltransferase [K00566; EC 2.8.1.13]
- sseA (AZL_012970): thiosulfate sulfurtransferase [K01011; EC 2.8.1.1, 2.8.1.2]
- sseA (AZL_a02730): thiosulfate sulfurtransferase [K01011; EC 2.8.1.1, 2.8.1.2]
- AZL_004530: thiamine biosynthesis [K03154]
- moaE (AZL_015430): molybdenum cofactor biosynthesis protein E [K03635; EC 2.8.1.12]
- moaC (AZL_016040): molybdenum cofactor biosynthesis protein C [K03637; EC 4.6.1.17]
- moaB (AZL_e02120): molybdenum cofactor biosynthesis protein B [K03638; EC 2.7.7.75]
- moaA (AZL_007210): molybdenum cofactor biosynthesis protein A [K03639; EC 4.1.99.22]
- mog (AZL_c02040): molybdopterin biosynthesis protein Mog [K03831; EC 2.7.7.75]
- AZL_013550: hypothetical protein [K04085; EC 2.8.1.-]
- AZL_c00950: protein [K04085; EC 2.8.1.-]
- nifS (AZL_006550): cysteine desulfurase [K04487; EC 2.8.1.7]
- nifS (AZL_020090): cysteine desulfurase [K04487; EC 2.8.1.7]
- nifS (AZL_022530): cysteine desulfurase [K04487; EC 2.8.1.7]
- nifS (AZL_c05310): cysteine desulfurase [K04487; EC 2.8.1.7]
- moeB (AZL_003700): molybdopterin biosynthesis protein [K21029; EC 2.7.7.80]
- moeB (AZL_022680): molybdopterin biosynthesis protein [K21147; EC 2.7.7.80, 2.7.7.-, 2.8.1.11, 2.8.1.-]
